Pathway: Amino sugar and nucleotide sugar metabolism - Amycolatopsis sp. TNS106
KEGG pathway amys00520
Organism: Amycolatopsis sp. TNS106 (Prokaryotes > Bacteria > Actinomycetota > Amycolatopsis)
Genes are placed on KEGG's reference pathway by orthology. The organism may not use every step.
Only part of this genome's gene assignments is listed here.
Class: Metabolism > Glycan biosynthesis and metabolism

## UDP-MurNAc biosynthesis, Fru-6P => UDP-MurNAc (module M00995, complete in this genome)
(1) D-Fructose 6-phosphate => D-Glucosamine 6-phosphate. Reaction R00768.
(2) D-Glucosamine 6-phosphate <=> alpha-D-Glucosamine 1-phosphate. Reaction R02060.
(3) alpha-D-Glucosamine 1-phosphate => N-Acetyl-alpha-D-glucosamine 1-phosphate. Acetyl-CoA + alpha-D-Glucosamine 1-phosphate <=> CoA + N-Acetyl-alpha-D-glucosamine 1-phosphate (R05332, EC 2.3.1.157). Catalysed by bifunctional UDP-N-acetylglucosamine pyrophosphorylase / glucosamine-1-phosphate N-acetyltransferase: glmU (CVV72_34645).
(4) N-Acetyl-alpha-D-glucosamine 1-phosphate => UDP-N-acetyl-alpha-D-glucosamine. UTP + N-Acetyl-alpha-D-glucosamine 1-phosphate <=> Diphosphate + UDP-N-acetyl-alpha-D-glucosamine (R00416, EC 2.7.7.23). Catalysed by bifunctional UDP-N-acetylglucosamine pyrophosphorylase / glucosamine-1-phosphate N-acetyltransferase: glmU.
(5) UDP-N-acetyl-alpha-D-glucosamine => UDP-N-acetyl-3-(1-carboxyvinyl)-D-glucosamine. Phosphoenolpyruvate + UDP-N-acetyl-alpha-D-glucosamine <=> UDP-N-acetyl-3-(1-carboxyvinyl)-D-glucosamine + Orthophosphate (R00660, EC 2.5.1.7). Catalysed by UDP-N-acetylglucosamine 1-carboxyvinyltransferase: murA (CVV72_36635).
(6) UDP-N-acetyl-3-(1-carboxyvinyl)-D-glucosamine => UDP-N-acetylmuramate. Reaction R03191 or R03192.

## UDP-Galf biosynthesis, UDP-Glc => UDP-Galf (module M01004, complete in this genome)
(1) UDP-glucose <=> UDP-alpha-D-galactose (R00291, EC 5.1.3.2). Catalysed by UDP-glucose 4-epimerase: CVV72_26490.
(2) UDP-alpha-D-galactose <=> UDP-alpha-D-galactofuranose (R00505, EC 5.4.99.9). Catalysed by UDP-galactopyranose mutase: glf (CVV72_27840).

## Further reactions
  UDP-glucose => UDP-glucuronate. UDP-glucose + H2O + 2 NAD+ <=> UDP-glucuronate + 2 NADH + 2 H+ (R00286, EC 1.1.1.22). Catalysed by UDPglucose 6-dehydrogenase: CVV72_28475.
  alpha-D-Galactose => alpha-D-Galactose 1-phosphate. ATP + alpha-D-Galactose <=> ADP + alpha-D-Galactose 1-phosphate (R01092, EC 2.7.1.6). Catalysed by galactokinase: galK (CVV72_17240).
  UDP-N-acetyl-alpha-D-glucosamine <=> UDP-N-acetyl-D-mannosamine (R00420, EC 5.1.3.14). Catalysed by UDP-N-acetylglucosamine 2-epimerase (non-hydrolysing): CVV72_02050.
  Chitin => N-Acetyl-D-glucosamine. Chitin + H2O <=> N-Acetyl-D-glucosamine + Chitin (R01206, EC 3.2.1.14). Catalysed by chitinase: CVV72_15620, CVV72_16960.
  N-Acetyl-D-glucosamine 6-phosphate => D-Glucosamine 6-phosphate. N-Acetyl-D-glucosamine 6-phosphate + H2O <=> D-Glucosamine 6-phosphate + Acetate (R02059, EC 3.5.1.25). Catalysed by N-acetylglucosamine-6-phosphate deacetylase: nagA (CVV72_30280).
  N-Acetyl-D-glucosamine => N-Acetyl-D-glucosamine 6-phosphate. Protein N(pi)-phospho-L-histidine + N-Acetyl-D-glucosamine <=> Protein histidine + N-Acetyl-D-glucosamine 6-phosphate (R05199, EC 2.7.1.193). Catalysed by sugar PTS system EIIA component: CVV72_15510.
  Chitin => Chitobiose. Chitin + H2O <=> Chitobiose + Chitin (R02334, EC 3.2.1.14). Catalysed by chitinase: CVV72_15620, CVV72_16960.
  N-Acetylmuramic acid 6-phosphate <=> N-Acetyl-D-glucosamine 6-phosphate. (R)-Lactate + N-Acetyl-D-glucosamine 6-phosphate <=> N-Acetylmuramic acid 6-phosphate + H2O (R08555, EC 4.2.1.126). Catalysed by N-acetylmuramic acid 6-phosphate etherase: CVV72_31645.
  N-Acetylmuramate => N-Acetylmuramic acid 6-phosphate. N-Acetylmuramate + Protein N(pi)-phospho-L-histidine <=> N-Acetylmuramic acid 6-phosphate + Protein histidine (R08559, EC 2.7.1.192). Catalysed by sugar PTS system EIIA component: CVV72_15510.
  alpha-D-Glucose 6-phosphate <=> beta-D-Fructose 6-phosphate (R02740, EC 5.3.1.9). Catalysed by glucose-6-phosphate isomerase: CVV72_15145.
  alpha-D-Glucose 6-phosphate <=> D-Fructose 6-phosphate (R13199, EC 5.3.1.9). Catalysed by glucose-6-phosphate isomerase: CVV72_15145.
  D-Glucose 1-phosphate => dTDP-glucose. dTTP + D-Glucose 1-phosphate <=> Diphosphate + dTDP-glucose (R02328, EC 2.7.7.24). Catalysed by glucose-1-phosphate thymidylyltransferase: rfbA (CVV72_25920), rfbA (CVV72_32470).
  UDP-L-arabinose <=> UDP-L-arabinofuranose (R09009, EC 5.4.99.9). Catalysed by UDP-galactopyranose mutase: glf.
  D-Glucose => alpha-D-Glucose 6-phosphate. Protein N(pi)-phospho-L-histidine + D-Glucose <=> Protein histidine + alpha-D-Glucose 6-phosphate (R02738, EC 2.7.1.199). Catalysed by sugar PTS system EIIA component: CVV72_15510.

## Modules complete in this genome
  UDP-Gal biosynthesis, Gal => UDP-Gal (M00554)
  UDP-GlcNAc biosynthesis, prokaryotes, Fru-6P => UDP-GlcNAc (M00909)
  UDP-MurNAc biosynthesis, Fru-6P => UDP-MurNAc (M00995)
  UDP-Galf biosynthesis, UDP-Glc => UDP-Galf (M01004)
